Fatty Acid Degradation in [Butyricicoccus] pullicaecorum (metagenomic species pangenome msp_1070)
Subsystem of Gut microbiome atlas model msp_1070, a genome-scale metabolic model of [Butyricicoccus] pullicaecorum (metagenomic species pangenome msp_1070). It holds 11 reactions.
The model file names no subsystems; reactions are grouped by the subsystem or pathway that their identifiers have in BiGG, VMH, KEGG or MetaCyc, so a group may be only a fragment of its pathway.

- CoA + Acetoacetyl-CoA → 2 Acetyl-CoA in the cytosol. Acetyl-CoA:acetyl-CoA C-acetyltransferase (EC 2.3.1.16, 2.3.1.9), no gene assigned.
- FADH2 + (2E)-Hexadecenoyl-CoA → FAD + Palmitoyl-CoA in the cytosol. Palmitoyl-CoA:oxygen 2-oxidoreductase (EC 1.3.3.6, 1.3.99.3, 1.3.99.13, 1.3.99.-), no gene assigned.
- (S)-3-Hydroxybutyryl-CoA ⇌ H2O + Crotonyl-CoA in the cytosol. (S)-3-Hydroxybutanoyl-CoA hydro-lyase (EC 4.2.1.17), no gene assigned.
- Crotonyl-CoA + FADH2 → FAD + Butyryl-CoA in the cytosol. Butanoyl-CoA:oxygen 2-oxidoreductase (EC 1.3.3.6, 1.3.99.2, 1.3.99.3, 1.3.99.-), no gene assigned.
- FADH2 + (2E)-Octenoyl-CoA → FAD + Octanoyl-CoA in the cytosol. Octanoyl-CoA:oxygen 2-oxidoreductase (EC 1.3.3.6, 1.3.99.3, 1.3.99.13, 1.3.99.-), no gene assigned.
- FADH2 + (2E)-Dodecenoyl-CoA → FAD + Lauroyl-CoA in the cytosol. Lauroyl-CoA:(acceptor) 2,3-oxidoreductase (EC 1.3.3.6, 1.3.99.3, 1.3.99.13, 1.3.99.-), no gene assigned.
- FADH2 + (2E)-Tetradecenoyl-CoA → FAD + Myristoyl-CoA in the cytosol. Tetradecanoyl-CoA:(acceptor) 2,3-oxidoreductase (EC 1.3.3.6, 1.3.99.3, 1.3.99.13, 1.3.99.-), no gene assigned.
- FADH2 + (2E)-Hexenoyl-CoA → FAD + Hexanoyl-CoA in the cytosol. Hexanoyl-CoA:(acceptor) 2,3-oxidoreductase (EC 1.3.3.6, 1.3.99.2, 1.3.99.3, 1.3.99.13, 1.3.99.-), no gene assigned.
- FADH2 + (2E)-Decenoyl-CoA → FAD + Decanoyl-CoA in the cytosol. Decanoyl-CoA:(acceptor) 2,3-oxidoreductase (EC 1.3.3.6, 1.3.99.3, 1.3.99.13, 1.3.99.-), no gene assigned.
- NADH + H+ + RCHO → NAD + 1-Alcohol in the cytosol. primary_alcohol:NAD+ oxidoreductase (EC 1.1.1.1, 1.1.1.71), no gene assigned.
- NAD + Reduced rubredoxin ⇌ NADH + H+ + Oxidized rubredoxin in the cytosol. Rubredoxin:NAD+ oxidoreductase (EC 1.18.1.1, 1.18.1.4), no gene assigned.